Rubisco shunt in an organism or community that the file does not name
Subsystem of core_model_RS (Subasree514/Flux_Simulations), a genome-scale metabolic model of an organism or community that the file does not name. It holds 14 reactions.

1. 3PGAREARR-RXN:Phosphoglycerate mutase, EC 5.4.2.1
   3-Phosphoglycerate <-> 2-PG  (cytoplasm)

2. 2PGADEHYDRAT-RXN:Phosphopyruvate hydratase, EC 4.2.1.11
   2-PG <-> PHOSPHO-ENOL-PYRUVATE + H2O  (cytoplasm)

3. PEPDEPHOS-RXN:Pyruvate kinase, EC 2.7.1.40
   ADP + PHOSPHO-ENOL-PYRUVATE + H+ -> ATP + Pyruvate  (cytoplasm)

4. RIBULP3EPIM-RXN:ribulose phosphate 3-epimerase, EC 5.1.3.1
   RIBULOSE-5P <-> XYLULOSE-5-PHOSPHATE  (cytoplasm)

5. 1TRANSKETO-RXN:Transketolase, EC 2.2.1.1
   D-SEDOHEPTULOSE-7-P + Glyceraldehyde3-phosphate <-> RIBOSE_5P + XYLULOSE-5-PHOSPHATE  (plastid)

6. RIB5PISOM-RXN:Ribose 5-phosphate epimerase, EC 5.3.1.6
   RIBOSE_5P <-> RIBULOSE-5P  (plastid)

7. PHOSPHORIBULOKINASE-RXN:Phosphoribulokinase, EC 2.7.1.19
   ATP + RIBULOSE-5P -> ADP + D-RIBULOSE-15-P2 + H+  (plastid)

8. RIBULOSE-BISPHOSPHATE-CARBOXYLASE-RXN:Ribulose-bisphosphate carboxylase, EC 4.1.1.39
   CARBON-DIOXIDE + D-RIBULOSE-15-P2 + H2O -> 2 3-Phosphoglycerate + 2 H+  (plastid)

9. 3PGAREARR-RXN:Phosphoglycerate mutase, EC 5.4.2.1
   3-Phosphoglycerate <-> 2-PG  (plastid)

10. 2PGADEHYDRAT-RXN:Phosphopyruvate hydratase, EC 4.2.1.11
   2-PG <-> PHOSPHO-ENOL-PYRUVATE + H2O  (plastid)

11. PEPDEPHOS-RXN:Pyruvate kinase, EC 2.7.1.40
   ADP + PHOSPHO-ENOL-PYRUVATE + H+ -> ATP + Pyruvate  (plastid)

12. RIBULP3EPIM-RXN:ribulose phosphate 3-epimerase, EC 5.1.3.1
   RIBULOSE-5P <-> XYLULOSE-5-PHOSPHATE  (plastid)

13. 2TRANSKETO-RXN:Transketolase, EC 2.2.1.1
   ERYTHROSE-4P + XYLULOSE-5-PHOSPHATE <-> FRUCTOSE-6P + Glyceraldehyde3-phosphate  (plastid)

14. TRANSALDOL-RXN:Transaldolase, EC 2.2.1.2
   D-SEDOHEPTULOSE-7-P + Glyceraldehyde3-phosphate <-> ERYTHROSE-4P + FRUCTOSE-6P  (plastid)